Benzoate degradation in Bacillus sp. JCM 19056
Subsystem of 1460650.0 (lanl/friendlyNets), a genome-scale metabolic model of Bacillus sp. JCM 19056. It holds 3 reactions and 4 genes.
The model file names no subsystems; reactions are grouped by the subsystem or pathway that their identifiers have in BiGG, VMH, KEGG or MetaCyc, so a group may be only a fragment of its pathway.

1. (S)-3-Hydroxybutanoyl-CoA:NADP+ oxidoreductase, EC 1.1.1.157
   NADP + (S)-3-Hydroxybutyryl-CoA <-> NADPH + Acetoacetyl-CoA + H+  (cytosol)
   Genes: WP_077722577.1

2. Catechol:oxygen 2,3-oxidoreductase(decyclizing), EC 1.13.11.2
   O2 + Catechol -> 2-Hydroxymuconic semialdehyde + H+  (cytosol)
   Genes: WP_070081514.1

3. Succinyl-CoA:3-oxoadipate CoA-transferase, EC 2.8.3.6
   3-Oxoadipate + 5 H+ + Succinyl-CoA <-> 3-Oxoadipyl-CoA + Succinate  (cytosol)
   Genes: WP_007410136.1 or WP_003153920.1